Path2Models BMID000000141527: Naphthalene degradation
Organism: Clostridiales genomosp. BVAB3 (strain UPII9-5)
2 reactions and 1 gene.
The model assigns no subsystems; reactions are grouped by the KEGG pathway of their KEGG reaction, so a group may be only a fragment of its pathway. Arrows are two-way because the pipeline did not curate directions.

- H(+) + NADH(2-) + 1-naphthaldehyde ⇌ (1-naphthyl)methanol + NAD(+) in the intracellular. 1-hydroxymethylnaphthalene:NAD+ oxidoreductase (EC 1.1.1.1), encoded by HMPREF0868_0538.
- H(+) + NADH(2-) + 2-naphthaldehyde ⇌ (2-naphthyl)methanol + NAD(+) in the intracellular. (2-naphthyl)methanol:NAD+ oxidoreductase (EC 1.1.1.1, 1.1.1.90), encoded by HMPREF0868_0538.